Fatty acid activation in Afipia birgiae 34632
Subsystem of EMBL GEMs Afipia birgiae 34632, a genome-scale metabolic model of Afipia birgiae 34632. It holds 3 reactions and 5 genes.
The model file names no subsystems; reactions are grouped by the subsystem or pathway that their identifiers have in BiGG, VMH, KEGG or MetaCyc, so a group may be only a fragment of its pathway.

reaction | equation | compartment | EC | gene rule | PMID
FACOAL160: Fatty acid  CoA ligase  hexadecanoate | ATP + CoA + Hexadecanoate (n-C16:0) → AMP + Palmitoyl-CoA (n-C16:0CoA) + Diphosphate | cytosol | 6.2.1.3 | WP_019196092.1 or WP_019198715.1 or WP_019199717.1 or WP_019199842.1 or WP_040425652.1 | -
FACOAL161: Fatty acid  CoA ligase  hexadecenoate | ATP + CoA + Hexadecenoate (n-C16:1) → AMP + Hexadecenoyl-CoA (n-C16:1CoA) + Diphosphate | cytosol | - | WP_019198715.1 or WP_019199717.1 or WP_019199842.1 | -
FACOAL181: Fatty acid  CoA ligase  octadecenoate | ATP + CoA + Octadecenoate (n-C18:1) → AMP + Octadecenoyl-CoA (n-C18:1CoA) + Diphosphate | cytosol | - | WP_019198715.1 or WP_019199717.1 or WP_019199842.1 | -

Genes: WP_019196092.1, WP_019198715.1, WP_019199717.1, WP_019199842.1, WP_040425652.1